One subsystem of AGORA2 Salmonella enterica subsp enterica serovar Agona str 32 A 00, a genome-scale metabolic model of Salmonella enterica subsp enterica serovar Agona str 32 A 00, version 2.01: 36 reactions and 30 genes.

1. Cobinamide adenyltransferase, EC 2.5.1.17
   ATP + Cobinamide + proton <-> Adenosyl cobinamide + triphosphate(5-)  (cytosol)
   Genes: SA32_RS14315
   MetaNetX MNXR81868

2. Adenosyl cobinamide kinase, EC 2.7.1.156
   Adenosyl cobinamide + ATP -> Adenosyl cobinamide phosphate + ADP + proton  (cytosol)
   Genes: SA32_RS16520 or (WP_000951827.1 or SA32_RS07985)
   MetaNetX MNXR81559

3. Adenosyl cobinamide phosphate guanyltransferase, EC 2.7.1.156
   Adenosyl cobinamide phosphate + GTP + proton -> Adenosine-GDP-cobinamide + Diphosphate  (cytosol)
   Genes: 1265646.3.2037_35.peg
   MetaNetX MNXR356

4. Adenosylcobalamin 5-phosphate synthase, EC 3.1.3.73
   Adenosine-GDP-cobinamide + N1-(alpha-D-ribosyl)-5,6-dimethylbenzimidazole -> Adenosylcobalamin + GMP + proton  (cytosol)
   Genes: 1265646.3.2038_37.peg
   MetaNetX MNXR81563

5. Adenosyl cobinamide kinase (GTP), EC 2.7.1.156
   Adenosyl cobinamide + GTP -> Adenosyl cobinamide phosphate + GDP + proton  (cytosol)
   Genes: SA32_RS16520 or (WP_000951827.1 or SA32_RS07985)
   MetaNetX MNXR85460

6. NADH cobIIalamin oxidoreductase, EC 1.16.1.4
   2 Cob(I)alamin + proton + Nicotinamide adenine dinucleotide <-> 2 Cob(II)alamin + Nicotinamide adenine dinucleotide - reduced  (cytosol)
   Genes: SA32_RS16345
   MetaNetX MNXR84736

7. precorrin-3B C17-methyltransferase, EC 2.1.1.131
   S-Adenosyl-L-methionine + cobalt-precorrin 3 -> S-Adenosyl-L-homocysteine + cobalt-precorrin 4  (cytosol)
   Genes: 1265646.3.2027_9.peg or 1265646.3.2028_9.peg
   MetaNetX MNXR68567

8. S adenosyl L methionine precorrin 1 C methyltransferase
   S-Adenosyl-L-methionine + Precorrin 1 <-> S-Adenosyl-L-homocysteine + dihydrosirohydrochlorin  (cytosol)
   Genes: SA32_RS22580
   MetaNetX MNXR6043

9. S adenosyl L methionine uroporphyrinogen III C methyltransferase
   S-Adenosyl-L-methionine + Uroporphyrinogen III <-> S-Adenosyl-L-homocysteine + proton + Precorrin 1  (cytosol)
   Genes: SA32_RS22580
   MetaNetX MNXR5475

10. precorrin-2 C20-methyltransferase, EC 2.1.1.130
   S-Adenosyl-L-methionine + dihydrosirohydrochlorin -> S-Adenosyl-L-homocysteine + proton + Precorrin 3 A  (cytosol)
   Genes: 1265646.3.2031.peg
   MetaNetX MNXR4115

11. sirohydrochlorin dehydrogenase (NAD), EC 1.3.1.76, 2.1.1.107
   dihydrosirohydrochlorin + Nicotinamide adenine dinucleotide -> proton + Nicotinamide adenine dinucleotide - reduced + sirohydrochlorin  (cytosol)
   Genes: 1265646.3.3427_1.peg or 1265646.3.3427_1.peg
   MetaNetX MNXR69898

12. sirohydrochlorin cobaltochelatase, irreversible, EC 4.99.1.3
   Co2+ + sirohydrochlorin -> cobalt-precorrin 2 + proton  (cytosol)
   Genes: 1265646.3.2030_3.peg
   MetaNetX MNXR85382

13. sirohydrochlorin ferrochelatase, EC 2.1.1.107, 1.3.1.76, 4.99.1.4
   Fe2+ + sirohydrochlorin -> 3 proton + Siroheme  (cytosol)
   Genes: SA32_RS16485 or SA32_RS22580
   MetaNetX MNXR69900

14. precorrin-4 C11-methyltransferase, EC 2.1.1.133
   S-Adenosyl-L-methionine + cobalt-precorrin 4 -> S-Adenosyl-L-homocysteine + cobalt-precorrin 5 + proton  (cytosol)
   MetaNetX MNXR68568

15. precorrin-5 C1-methyltransferase, EC 2.1.1.-
   S-Adenosyl-L-methionine + cobalt-precorrin 5 + Water -> Acetaldehyde + S-Adenosyl-L-homocysteine + cobalt-precorrin 6 + proton  (cytosol)
   MetaNetX MNXR68569

16. precorrin-6A reductase, EC 1.3.1.54
   cobalt-precorrin 6 + proton + Nicotinamide adenine dinucleotide phosphate - reduced -> cobalt-dihydro-precorrin 6 + Nicotinamide adenine dinucleotide phosphate  (cytosol)
   Genes: 1265646.3.2029_15.peg
   MetaNetX MNXR82030

17. precorrin-6Y C5,15-methyltransferase (decarboxylating), EC 2.1.1.132
   2 S-Adenosyl-L-methionine + cobalt-dihydro-precorrin 6 -> 2 S-Adenosyl-L-homocysteine + Carbon dioxide + cobalt-precorrin 8 + proton  (cytosol)
   Genes: 1265646.3.2024.peg
   MetaNetX MNXR71639

18. precorrin-8X methylmutase, EC 5.4.1.2
   cobalt-precorrin 8 <-> Cobyrinate  (cytosol)
   Genes: 1265646.3.2022_24.peg
   MetaNetX MNXR82041

19. Cob(II)yrinate a,c-diamide synthase (glutamine-hydrolysing), EC 6.3.1.-
   2 ATP + Cobyrinate + 2 L-glutamine + Water -> 2 ADP + Cob(II)yrinate a,c diamide + 2 L-glutamate + proton + Diphosphate  (cytosol)
   Genes: 1265646.3.2020_27.peg
   MetaNetX MNXR82083

20. cob(II)yrinic acid a,c-diamide reductase, EC 1.16.8.1
   2 Cob(II)yrinate a,c diamide + Nicotinamide adenine dinucleotide - reduced -> 2 Cob(I)yrinate a,c diamide + proton + Nicotinamide adenine dinucleotide  (cytosol)
   MetaNetX MNXR71302

21. cob(I)yrinic acid a,c-diamide adenosyltransferase, EC 2.5.1.17
   ATP + Cob(I)yrinate a,c diamide + proton -> Adenosyl cobyrinate diamide + triphosphate(5-)  (cytosol)
   Genes: 1265646.3.1553_31.peg or 1265646.3.2005_31.peg
   MetaNetX MNXR82082

22. adenosylcobyric acid synthase (glutamine-hydrolysing), EC 6.3.5.10
   Adenosyl cobyrinate diamide + 4 ATP + 4 L-glutamine + 4 Water -> adenosyl-cobyric acid + 4 ADP + 4 L-glutamate + 4 proton + 4 hydrogenphosphate  (cytosol)
   Genes: 1265646.3.2036.peg
   MetaNetX MNXR81554

23. adenosylcobinamide-phosphate synthase, EC 6.3.1.10
   adenosyl-cobyric acid + 1-Aminopropan-2-ol + ATP -> Adenosyl cobinamide + ADP + proton + hydrogenphosphate  (cytosol)
   Genes: 1265646.3.1871.peg
   MetaNetX MNXR81553

24. adenosylcobinamide-phosphate synthase, EC 6.3.1.10
   adenosyl-cobyric acid + D-1-Aminopropan-2-ol O-phosphate + ATP -> Adenosyl cobinamide phosphate + ADP + proton + hydrogenphosphate  (cytosol)
   Genes: 1265646.3.2021.peg
   MetaNetX MNXR469

25. Precorrin-5 C1-methyltransferase, step 2
   S-Adenosyl-L-methionine + Cobalt-precorrin-5b -> S-Adenosyl-L-homocysteine + cobalt-precorrin 6  (cytosol)
   Genes: 1265646.3.2023_13.peg
   MetaNetX MNXR71638

26. Oxygen Independent coproporphyrinogen-III oxidase, EC 1.3.99.22
   2 S-Adenosyl-L-methionine + Coproporphyrinogen III -> 2 Carbon dioxide + 2 5-Deoxyadenosine + 2 L-methionine + Protoporphyrinogen IX  (cytosol)
   Genes: SA32_RS18005
   MetaNetX MNXR1273

27. protoporphyrinogen oxidase (anaerobic), EC 1.3.3.4
   3 Fumarate + Protoporphyrinogen IX -> Protoporphyrin + 3 Succinate  (cytosol)
   Genes: SA32_RS21910
   MetaNetX MNXR69778

28. L threonine kinase, EC 2.7.1.177
   ATP + L-threonine -> ADP + proton + L-Threonine O-3-phosphate  (cytosol)
   MetaNetX MNXR27465

29. threonine-phosphate decarboxylase, EC 4.1.1.81
   proton + L-Threonine O-3-phosphate -> D-1-Aminopropan-2-ol O-phosphate + Carbon dioxide  (cytosol)
   Genes: 1265646.3.3935.peg
   MetaNetX MNXR5061

30. precorrin-3B C17-methyltransferase, EC 2.1.1.131
   S-Adenosyl-L-methionine + Precorrin 3B -> S-Adenosyl-L-homocysteine + 3 proton + Precorrin 4  (cytosol)
   Genes: 1265646.3.2027_9.peg or 1265646.3.2028_9.peg
   MetaNetX MNXR4114

31. precorrin-4 C11-methyltransferase, EC 2.1.1.133
   S-Adenosyl-L-methionine + Precorrin 4 -> S-Adenosyl-L-homocysteine + proton + Precorrin 5  (cytosol)
   Genes: 1265646.3.2026.peg
   MetaNetX MNXR4113

32. precorrin-6A reductase, EC 1.3.1.54
   proton + Nicotinamide adenine dinucleotide phosphate - reduced + Precorrin 6A -> Nicotinamide adenine dinucleotide phosphate + Precorrin 6B  (cytosol)
   Genes: 1265646.3.2029_15.peg
   MetaNetX MNXR83575

33. precorrin-6Y C5,15-methyltransferase (decarboxylating), EC 2.1.1.132
   2 S-Adenosyl-L-methionine + Precorrin 6B -> 2 S-Adenosyl-L-homocysteine + Carbon dioxide + 2 proton + Precorrin 8  (cytosol)
   Genes: 1265646.3.2025_17.peg
   MetaNetX MNXR82040

34. precorrin-8X methylmutase, EC 5.4.1.2
   proton + Precorrin 8 -> Hydrogenobyrinate  (cytosol)
   Genes: 1265646.3.2022_24.peg
   MetaNetX MNXR83577

35. Hydrogenobyrinate  <=> Hydrogenobyrinate a,c diamide, EC 6.3.5.9, 6.3.5.11
   2 ATP + 2 L-glutamine + Water + Hydrogenobyrinate -> 2 ADP + 2 L-glutamate + proton + Hydrogenobyrinate a,c diamide + Diphosphate  (cytosol)
   Genes: 1265646.3.2020_27.peg
   MetaNetX MNXR69835

36. alpha-ribazole 5-phosphate phosphatase, EC 3.1.3.-
   N1-(5-Phospho-alpha-D-ribosyl)-5,6-dimethylbenzimidazole + Water -> hydrogenphosphate + N1-(alpha-D-ribosyl)-5,6-dimethylbenzimidazole  (cytosol)
   Genes: SA32_RS24880
   MetaNetX MNXR4671

Subsystem: Vitamin B12 metabolism